# Cardiolipin Biosynthesis CL(18:1(9Z)/18:0/20:4(5Z,8Z,11Z,14Z)/20:5(5Z,8Z,11Z,14Z,17Z)) (SMP0214524)

Organism: Homo sapiens
Category: Metabolite Pathway / Metabolic

## Description
Cardiolipin (CL) is an important component of the inner mitochondrial membrane where it constitutes about 20% of the total lipid composition. It is essential for the optimal function of numerous enzymes that are involved in mitochondrial energy metabolism (Wikipedia). Cardiolipin biosynthesis occurs mainly in the mitochondria, but there also exists an alternative synthesis route for CDP-diacylglycerol that takes place in the endoplasmic reticulum. This second route may supplement this pathway. All membrane-localized enzymes are coloured dark green in the image. First, dihydroxyacetone phosphate (or glycerone phosphate) from glycolysis is used by the cytosolic enzyme glycerol-3-phosphate dehydrogenase [NAD(+)] to synthesize sn-glycerol 3-phosphate. Second, the mitochondrial outer membrane enzyme glycerol-3-phosphate acyltransferase esterifies an acyl-group to the sn-1 position of sn-glycerol 3-phosphate to form 1-acyl-sn-glycerol 3-phosphate (lysophosphatidic acid or LPA). Third, the enzyme 1-acyl-sn-glycerol-3-phosphate acyltransferase converts LPA into phosphatidic acid (PA or 1,2-diacyl-sn-glycerol 3-phosphate) by esterifying an acyl-group to the sn-2 position of the glycerol backbone. PA is then transferred to the inner mitochondrial membrane to continue cardiolipin synthesis. Fourth, magnesium-dependent phosphatidate cytidylyltransferase catalyzes the conversion of PA into CDP-diacylglycerol. Fifth, CDP-diacylglycerol--glycerol-3-phosphate 3-phosphatidyltransferase synthesizes phosphatidylglycerophosphate (PGP). Sixth, phosphatidylglycerophosphatase and protein-tyrosine phosphatase dephosphorylates PGP to form phosphatidylglycerol (PG). Last, cardiolipin synthase catalyzes the synthesis of cardiolipin by transferring a phosphatidyl group from a second CDP-diacylglycerol to PG. It requires a divalent metal cation cofactor.

## Reactions among these elements
1. Dihydroxyacetone phosphate + NADH => Glycerol 3-phosphate + NAD; catalysed by Glycerol-3-phosphate dehydrogenase [NAD(+)], cytoplasmic (GPD1)
2. Oleoyl-CoA + Glycerol 3-phosphate => Coenzyme A + LysoPA(18:1(9Z)/0:0); catalysed by Glycerol-3-phosphate acyltransferase (GPAM), glycerol-3-phosphate acyltransferase
3. LysoPA(18:1(9Z)/0:0) + Stearoyl-CoA => PA(18:1(9Z)/18:0) + Coenzyme A; catalysed by 1-Acyl-sn-glycerol-3-phosphate acyltransferase epsilon (AGPAT5)
4. Cytidine triphosphate + PA(18:1(9Z)/18:0) => Pyrophosphate + CDP-DG(18:1(9Z)/18:0); catalysed by Phosphatidate cytidylyltransferase 2 (CDS2)
5. CDP-DG(18:1(9Z)/18:0) + Glycerol 3-phosphate => PGP(18:1(9Z)/18:0) + Cytidine monophosphate; catalysed by CDP-diacylglycerol--glycerol-3-phosphate 3-phosphatidyltransferase, mitochondrial (PGS1)

## Proteins
Glycerol-3-phosphate dehydrogenase [NAD(+)], cytoplasmic (GPD1, P21695); 1-Acyl-sn-glycerol-3-phosphate acyltransferase epsilon (AGPAT5, Q9NUQ2); Phosphatidate cytidylyltransferase 2 (CDS2, O95674); CDP-diacylglycerol--glycerol-3-phosphate 3-phosphatidyltransferase, mitochondrial (PGS1, Q32NB8); Phosphatidylglycerophosphatase and protein-tyrosine phosphatase 1 (PTPMT1, Q8WUK0); Cardiolipin synthase (CRLS1, Q9UJA2); Glycerol-3-phosphate acyltransferase

## Genes in the diagram
GPAM

## Metabolites
CDP-DG(18:1(9Z)/18:0); CDP-DG(20:4(5Z,8Z,11Z,14Z)/20:5(5Z,8Z,11Z,14Z,17Z)); Coenzyme A; Cytidine monophosphate; Cytidine triphosphate; Dihydroxyacetone phosphate; Glycerol 3-phosphate; Hydrogen Ion; LysoPA(18:1(9Z)/0:0); NAD; NADH; Oleoyl-CoA; PA(18:1(9Z)/18:0); PG(16:0/16:0); PGP(18:1(9Z)/18:0); Phosphate; Pyrophosphate; Stearoyl-CoA; Water

## References
PMID 16678169, PMID 21173190, PMID 22409430, PMID 18238778, PMID 16460752, PMID 24549054, PMID 7772607, PMID 14702039, PMID 17974005